One subsystem of AGORA2 Cutibacterium acnes HL002PA1, a genome-scale metabolic model of Cutibacterium acnes HL002PA1, version 2.01: 20 reactions and 50 genes.

- D-Allose + ATP ⇌ ADP + D-Allose 6-phosphate + H+ in the cytosol. ATP:D-allose 6-phosphotransferase, encoded by WP_002529422.1.
- beta-D-Fructose 2-phosphate + H2O ⇌ D-Fructose + H+ + phosphate in the cytosol. D-Fructose 2-phosphate phosphatase, encoded by WP_032500099.1.
- ATP + D-Fructose → ADP + D-Fructose 6-phosphate + H+ in the cytosol. Hexokinase (D-Fructose:ATP) (EC 2.7.1.1, 2.7.1.4), no gene assigned.
- ADP + D-Fructose 6-phosphate ⇌ AMP + D-Fructose 1,6-bisphosphate + H+ in the cytosol. ADP:D-fructose-6-phosphate 1-phosphotransferase, encoded by WP_002524936.1 or HMPREF9613_RS03150 or WP_002515739.1 or HMPREF9613_RS09330.
- D-Mannose 6-phosphate ⇌ D-Fructose 6-phosphate in the cytosol. Mannose-6-Phosphate Isomerase (EC 5.3.1.8), encoded by (HMPREF9613_RS07320 or HMPREF9613_RS09375 or HMPREF9613_RS10275) or (WP_002520050.1 or WP_002515893.1).
- ATP + D-Fructose → ADP + D-Fructose 1-phosphate + H+ in the cytosol. Ketohexokinase (EC 2.7.1.3), encoded by HMPREF9613_RS02225.
- D-Fructose 1-phosphate ⇌ Dihydroxyacetone phosphate + D-Glyceraldehyde in the cytosol. D-Fructose 1-Phosphate D-Glyceraldehyde-3-Phosphate-Lyase (EC 4.1.2.13), encoded by HMPREF9613_RS10525.
- ATP + D-Glyceraldehyde → ADP + Glyceraldehyde 3-phosphate + H+ in the cytosol. Triokinase (EC 2.7.1.28), encoded by WP_073842130.1 or HMPREF9613_RS12470 or HMPREF9613_RS04865 or HMPREF9613_RS12015 or HMPREF9613_RS12275 or HMPREF9613_RS04810 or HMPREF9613_RS08570 or HMPREF9613_RS08260 or HMPREF9613_RS12390 or HMPREF9613_RS0111370 or HMPREF9613_RS00300 or HMPREF9613_RS12395 or HMPREF9613_RS01595 or HMPREF9613_RS04820 or HMPREF9613_RS09680 or HMPREF9613_RS11905 or HMPREF9613_RS06605 or HMPREF9613_RS09210 or HMPREF9613_RS04520 or HMPREF9613_RS12540.
- D-glucose ⇌ D-Fructose in the cytosol. xylose isomerase (EC 5.3.1.5), encoded by WP_002524466.1 or HMPREF9613_RS10025.
- ATP + Erythritol ⇌ ADP + D-Erythritol 4-phosphate in the cytosol. ATP:erythritol 4-phosphotransferase, encoded by HMPREF9613_RS09655 or WP_002524547.1.
- beta-D-fructofuranose 2,6-bisphosphate(4-) + H2O → D-Fructose 6-phosphate + phosphate in the cytosol. Fructose-2, 6-Bisphosphate 2-Phosphatase (EC 3.1.3.46), encoded by HMPREF9613_RS10200 or HMPREF9613_RS10205.
- L-fucose ⇌ L-fuculose in the cytosol. L-fucose isomerase (EC 5.3.1.25), encoded by HMPREF9613_RS05980 or HMPREF9613_RS05985.
- ATP + L-fucose → ADP + L-Fucose 1-phosphate + H+ in the cytosol. Fucokinase (EC 2.7.1.52), encoded by HMPREF9613_RS08695 or WP_002550552.1.
- GTP + H+ + D-Mannose 1-phosphate → GDP-alpha-D-mannose(2-) + Diphosphate in the cytosol. mannose-1-phosphate guanylyltransferase (EC 2.7.7.13), encoded by (WP_002524863.1 or HMPREF9613_RS01750) or (WP_002524863.1 or HMPREF9613_RS01750).
- GDP + H+ + D-Mannose 1-phosphate → GDP-alpha-D-mannose(2-) + phosphate in the cytosol. Mannose-1-Phosphate Guanylyltransferase (GDP) (EC 2.7.7.22), no gene assigned.
- D-Mannitol + NAD+ ⇌ H+ + D-Mannose + NADH in the cytosol. mannitol:NAD+ 1-oxidoreductase, encoded by WP_002518532.1.
- ATP + D-Mannose → ADP + H+ + D-Mannose 6-phosphate in the cytosol. Hexokinase (D-Mannose:ATP) (EC 2.7.1.1, 2.7.1.7), no gene assigned.
- D-Mannose 1-phosphate → D-Mannose 6-phosphate in the cytosol. Phosphomannomutase, irreversible, encoded by WP_002516528.1.
- NAD+ + D-glucitol → D-Fructose + H+ + NADH in the cytosol. D-Sorbitol Dehydrogenase (D-Fructose Producing) (EC 1.1.1.14, 1.1.1.15), encoded by HMPREF9613_RS04585.
- H2O + NAD+ + Salicylaldehyde ⇌ 2 H+ + NADH + Salicylic acid, o-Hydroxybenzoic acid in the cytosol. salicylaldehyde:NAD+ oxidoreductase, encoded by HMPREF9613_RS07920 or WP_002517116.1.

Genes: WP_002529422.1, WP_002524936.1, HMPREF9613_RS03150, WP_002515739.1, HMPREF9613_RS09330, WP_032500099.1, HMPREF9613_RS09655, WP_002524547.1, HMPREF9613_RS10525, HMPREF9613_RS10200, HMPREF9613_RS10205, HMPREF9613_RS05980, HMPREF9613_RS05985, HMPREF9613_RS08695, WP_002550552.1, HMPREF9613_RS02225, WP_002524863.1, HMPREF9613_RS01750, HMPREF9613_RS07320, HMPREF9613_RS09375, HMPREF9613_RS10275, WP_002520050.1, WP_002515893.1, WP_002518532.1, WP_002516528.1, HMPREF9613_RS04585, HMPREF9613_RS07920, WP_002517116.1, WP_073842130.1, HMPREF9613_RS12470, HMPREF9613_RS04865, HMPREF9613_RS12015, HMPREF9613_RS12275, HMPREF9613_RS04810, HMPREF9613_RS08570, HMPREF9613_RS08260, HMPREF9613_RS12390, HMPREF9613_RS0111370, HMPREF9613_RS00300, HMPREF9613_RS12395, HMPREF9613_RS01595, HMPREF9613_RS04820, HMPREF9613_RS09680, HMPREF9613_RS11905, HMPREF9613_RS06605, HMPREF9613_RS09210, HMPREF9613_RS04520, HMPREF9613_RS12540, WP_002524466.1, HMPREF9613_RS10025

Subsystem: Fructose and mannose metabolism